Biosynthesis of various plant secondary metabolites - Helicobacter pylori ELS37
KEGG pathway hpe00999
Organism: Helicobacter pylori ELS37 (Prokaryotes > Bacteria > Campylobacterota > Helicobacter)
Projected from a reference pathway through KEGG orthologs, so not all of it need apply to this organism.
Class: Metabolism > Biosynthesis of other secondary metabolites

## Reactions
* L-Methionine => S-Adenosyl-L-methionine. Orthophosphate + Diphosphate + S-Adenosyl-L-methionine <=> ATP + L-Methionine + H2O (R00177, EC 2.5.1.6). Catalysed by S-adenosylmethionine synthetase: HPELS_05800.
* 3-Dehydroshikimate => 3,5-Dehydroshikimate. 3-Dehydroshikimate + NADP+ <=> 3,5-Dehydroshikimate + NADPH + H+ (R12885, EC 1.1.1.25). Catalysed by shikimate dehydrogenase: aroE (HPELS_06495).
